# Cardiolipin Biosynthesis CL(10:0/i-15:0/17:0/19:0) (SMP0181409, PW183101)

Organism: Homo sapiens
Category: Metabolic

## Description
Cardiolipin (CL) is an important component of the inner mitochondrial membrane where it constitutes about 20% of the total lipid composition. It is essential for the optimal function of numerous enzymes that are involved in mitochondrial energy metabolism (Wikipedia). Cardiolipin biosynthesis occurs mainly in the mitochondria, but there also exists an alternative synthesis route for CDP-diacylglycerol that takes place in the endoplasmic reticulum. This second route may supplement this pathway. All membrane-localized enzymes are coloured dark green in the image. First, dihydroxyacetone phosphate (or glycerone phosphate) from glycolysis is used by the cytosolic enzyme glycerol-3-phosphate dehydrogenase [NAD(+)] to synthesize sn-glycerol 3-phosphate. Second, the mitochondrial outer membrane enzyme glycerol-3-phosphate acyltransferase esterifies an acyl-group to the sn-1 position of sn-glycerol 3-phosphate to form 1-acyl-sn-glycerol 3-phosphate (lysophosphatidic acid or LPA). Third, the enzyme 1-acyl-sn-glycerol-3-phosphate acyltransferase converts LPA into phosphatidic acid (PA or 1,2-diacyl-sn-glycerol 3-phosphate) by esterifying an acyl-group to the sn-2 position of the glycerol backbone. PA is then transferred to the inner mitochondrial membrane to continue cardiolipin synthesis. Fourth, magnesium-dependent phosphatidate cytidylyltransferase catalyzes the conversion of PA into CDP-diacylglycerol. Fifth, CDP-diacylglycerol--glycerol-3-phosphate 3-phosphatidyltransferase synthesizes phosphatidylglycerophosphate (PGP). Sixth, phosphatidylglycerophosphatase and protein-tyrosine phosphatase dephosphorylates PGP to form phosphatidylglycerol (PG). Last, cardiolipin synthase catalyzes the synthesis of cardiolipin by transferring a phosphatidyl group from a second CDP-diacylglycerol to PG. It requires a divalent metal cation cofactor.

## References
PMID 16678169, PMID 21173190, PMID 22409430, PMID 18238778, PMID 16460752, PMID 24549054, PMID 7772607, PMID 14702039, PMID 17974005